One subsystem of AGORA2 Klebsiella pneumoniae 1162281, a genome-scale metabolic model of Klebsiella pneumoniae 1162281, version 2.01: 51 reactions and 41 genes.
Reactions are grouped by the subsystem they have in other AGORA2 strains.

reaction | equation | compartment | EC | gene rule | PMID
R07384 | CMP + 2 H+ + Plasmenylethanolamine <-> 1-Alkenyl-2-acylglycerol + CDP-ethanolamine(1-) | cytoplasm | - | WP_002888562.1 or kp1162281_RS18645 | -
Ethanolamine ammonia-lyase | Ethanolamine -> Acetaldehyde + Ammonium | cytoplasm | 4.3.1.7 | kp1162281_RS24790 or kp1162281_RS12440 or kp1162281_RS12435 or kp1162281_RS24785 or kp1162281_RS17390 or WP_004176557.1 | -
Ethanolamine phosphorylase | Ethanolamine + phosphate -> (2-Aminoethyl)phosphonate + Hydrogen peroxide | cytoplasm | 4.99.1.- | kp1162281_RS03075 or kp1162281_RS03470 or kp1162281_RS00520 | -
glucosamine-1-phosphate N-acetyltransferase | Acetyl-CoA + D-Glucosamine 1-phosphate -> N-Acetyl-D-glucosamine 1-phosphate + CoA + H+ | cytoplasm | 2.3.1.157 | 1037908.3.2881_5_4.peg | -
glutamine synthetase (uaaAgld) | ATP + Ammonium + Undecaprenyl-diphospho-N-acetylmuramoyl-(N-acetylglucosamine)-L-alanyl-D-glutamyl-L-lysyl-D-alanyl-D-alanine -> ADP + H+ + phosphate + Undecaprenyl-diphospho-N-acetylmuramoyl-(N-acetylglucosamine)-L-alanyl-D-glutaminyl-L-lysyl-D-alanyl-D-alanine | cytoplasm | 6.3.1.2 | kp1162281_RS21640 | -
Hexadecanoyl(palmitoyl)-glycerol-3-phosphate O-acyltransferase | Glycerol 3-phosphate + fa6coa,Iso-C16:0 CoA Isohexadecanoyl-CoA <-> 1-hexadecanoyl-sn-glycerol 3-phosphate + CoA | cytoplasm | - | WP_004144530.1 or kp1162281_RS02430 or (kp1162281_RS17175 and kp1162281_RS07065) | -
phosphoglucosamine mutase | D-Glucosamine 1-phosphate <-> D-Glucosamine 6-phosphate | cytoplasm | 5.4.2.10 | 1037908.3.1210_3.peg | -
Polyglycerol-phosphate alpha-glucosyltransferase | Prenol-45n teichoic acid + 45 UDPglucose <-> 45 H+ + Prenol-45n teichoic acid-glucose substituted + 45 UDP | cytoplasm | - | kp1162281_RS24085 | -
Teichoic acid glucose substituted export | Peptidoglycan polymer (n-1 subunits) + Prenol-45n teichoic acid-glucose substituted <-> glycerol teichoic acid (n=45), linked, glucose substituted + Undecaprenyl phosphate | cytoplasm | - | unknown gene and kp1162281_RS11180 | -
UDP-N-acetylglucosamine:undecaprenylphosphate N-acetylglucosamine -1-phosphate transferase | UDP-N-acetyl-alpha-D-glucosamine(2-) + Undecaprenyl phosphate -> UMP + Undecaprenyl diphospho N-acetyl-glucosamine | cytoplasm | 2.7.8.33 | kp1162281_RS04450 | -
phospho-N-acetylmuramoyl-pentapeptide-transferase (gamma-glutamate) | UDP-N-acetylmuramoyl-L-alanyl-gamma-D-glutamyl-L-lysyl-D-alanyl-D-alanine + Undecaprenyl phosphate -> Undecaprenyl-diphospho-N-acetylmuramoyl-L-alanyl-gamma-D-glutamyl-L-lysyl-D-alanyl-D-alanine + UMP | cytoplasm | 2.7.8.13 | WP_002888562.1 or kp1162281_RS18645 | -
UDP-N-acetylglucosamine-N-acetylmuramyl-(pentapeptide)pyrophosphoryl-undecaprenol N-acetylglucosamine transferase | Undecaprenyl-diphospho-N-acetylmuramoyl-L-alanyl-gamma-D-glutamyl-L-lysyl-D-alanyl-D-alanine + UDP-N-acetyl-alpha-D-glucosamine(2-) -> H+ + Undecaprenyl-diphospho-N-acetylmuramoyl-(N-acetylglucosamine)-L-alanyl-gamma-D-glutamyl-L-lysyl-D-alanyl-D-alanine + UDP | cytoplasm | 2.4.1.227 | kp1162281_RS18660 or WP_002888566.1 | -
glutamine synthetase (uaaGgla) | ATP + Ammonium + Undecaprenyl-diphospho-N-acetylmuramoyl-(N-acetylglucosamine)-L-alanyl-gamma-D-glutamyl-L-lysyl-D-alanyl-D-alanine -> ADP + H+ + phosphate + Undecaprenyl-diphospho-N-acetylmuramoyl-(N-acetylglucosamine)-L-alanyl-D-isoglutaminyl-L-lysyl-D-alanyl-D-alanine | cytoplasm | 6.3.1.2 | kp1162281_RS21640 | -
phospho-N-acetylmuramoyl-pentapeptide-transferase (meso-2,6-diaminopimelate) | Undecaprenyl phosphate + UDP-N-acetylmuramoyl-L-alanyl-D-glutamyl-meso-2,6-diaminopimeloyl-D-alanyl-D-alanine -> Undecaprenyl-diphospho-N-acetylmuramoyl-L-alanyl-D-glutamyl-meso-2,6-diaminopimeloyl-D-alanyl-D-alanine + UMP | cytoplasm | 2.7.8.13 | WP_002888562.1 or kp1162281_RS18645 | -
UDP-N-acetylglucosamine-N-acetylmuramyl-(pentapeptide)pyrophosphoryl-undecaprenol N-acetylglucosamine transferase | UDP-N-acetyl-alpha-D-glucosamine(2-) + Undecaprenyl-diphospho-N-acetylmuramoyl-L-alanyl-D-glutamyl-meso-2,6-diaminopimeloyl-D-alanyl-D-alanine -> H+ + Undecaprenyl-diphospho-N-acetylmuramoyl-(N-acetylglucosamine)-L-ala-D-glu-meso-2,6-diaminopimeloyl-D-ala-D-ala + UDP | cytoplasm | 2.4.1.227 | WP_002888566.1 or kp1162281_RS18660 | -
glutamine synthetase (uaagmda) | ATP + Ammonium + Undecaprenyl-diphospho-N-acetylmuramoyl-(N-acetylglucosamine)-L-ala-D-glu-meso-2,6-diaminopimeloyl-D-ala-D-ala -> ADP + H+ + phosphate + Undecaprenyl-diphospho-N-acetylmuramoyl-(N-acetylglucosamine)-L-alanyl-D-glutaminyl-meso-2,6-diaminopimeloyl-D-alanyl-D-alanine | cytoplasm | 6.3.1.2 | kp1162281_RS21640 | -
Peptidoglycan subunit synthesis | Peptidoglycan polymer (n-1 subunits) + H+ + Undecaprenyl-diphospho-N-acetylmuramoyl-(N-acetylglucosamine)-L-ala-D-glu-meso-2,6-diaminopimeloyl-D-ala-D-ala -> Peptidoglycan polymer (n subunits) + CO2 + Undecaprenyl diphosphate | cytoplasm | - | kp1162281_RS00585 or kp1162281_RS23055 | -
undecaprenyl-diphosphatase | H2O + Undecaprenyl diphosphate -> H+ + phosphate + Undecaprenyl phosphate | cytoplasm | 3.6.1.27 | WP_004141974.1 or kp1162281_RS07075 or WP_004144532.1 | -
Teichoic acid D-alanine substituted export | Peptidoglycan polymer (n-1 subunits) + Prenol-45n teichoic acid-alanine substituted <-> glycerol teichoic acid (n=45), linked, D-ala substituted + Undecaprenyl phosphate | cytoplasm | - | unknown gene and kp1162281_RS11180 | -
Teichoic acid unsubstituted export | Peptidoglycan polymer (n-1 subunits) + Prenol-45n teichoic acid <-> glycerol teichoic acid (n=45), linked, unsubstituted + Undecaprenyl phosphate | cytoplasm | - | unknown gene and kp1162281_RS11180 | -
Stearoyl-glycerol-3-phosphate O-acyltransferase | Glycerol 3-phosphate + Stearoyl-CoA (n-C18:0CoA) -> 1-octadecanoyl-sn-glycerol 3-phosphate + CoA | cytoplasm | - | WP_004144530.1 or kp1162281_RS02430 or (kp1162281_RS17175 and kp1162281_RS07065) | -
Tetradecanoyl-CoA(myristoyl)-glycerol-3-phosphate O-acyltransferase | Glycerol 3-phosphate + Tetradecanoyl-CoA (n-C14:0CoA) <-> 1-tetradecanoyl-sn-glycerol 3-phosphate + CoA | cytoplasm | - | WP_004144530.1 or kp1162281_RS02430 or (kp1162281_RS17175 and kp1162281_RS07065) | -
dTDP-4-amino-4,6-dideoxy-D-glucose transaminase | dTDP-4-dehydro-6-deoxy-alpha-D-glucose(2-) + L-glutamate -> 2-Oxoglutarate + dTDP-4-amino-4,6-dideoxy-D-galactose | cytoplasm | 2.6.1.59 | kp1162281_RS04485 | -
dTDP-4-amino-4,6-dideoxy-D-glucose acetyltransferase | Acetyl-CoA + dTDP-4-amino-4,6-dideoxy-D-galactose -> CoA + dTDP-4-acetamido-4,6-dideoxy-D-galactose + H+ | cytoplasm | 2.3.1.210 | kp1162281_RS04480 | -
DTDP-4-Dehydrorhamnose 3, 5-Epimerase | dTDP-4-dehydro-6-deoxy-alpha-D-glucose(2-) -> dTDP-4-dehydro-6-deoxy-L-mannose(2-) | cytoplasm | 5.1.3.13 | - | -
Myristoyl-lipoteichoic acid synthesis n=24 linked glucose substituted | Myristoyllipoteichoic acid (n=24), linked, unsubstituted + 24 UDPglucose <-> 24 H+ + Myristoyllipoteichoic acid (n=24), linked, glucose substituted + 24 UDP | cytoplasm | - | kp1162281_RS24085 | -
Palmitoyl-lipoteichoic acid synthesis n=24 linked glucose substituted | Palmitoyllipoteichoic acid (n=24), linked, unsubstituted + 24 UDPglucose <-> 24 H+ + Palmitoyllipoteichoic acid (n=24), linked, glucose substituted + 24 UDP | cytoplasm | - | kp1162281_RS24085 | -
Stearoyl-lipoteichoic acsd synthesis n=24 linked glucose substituted | Stearoyllipoteichoic acid (n=24), linked, unsubstituted + 24 UDPglucose <-> 24 H+ + Stearoyllipoteichoic acid (n=24), linked, glucose substituted + 24 UDP | cytoplasm | - | kp1162281_RS24085 | -
Anteisopentadecanoyl-lipoteichoic acid synthesis n=24 linked glucose substituted | Anteisopentadecanoyllipoteichoic acid (n=24), linked, unsubstituted + 24 UDPglucose <-> Anteisopentadecanoyllipoteichoic acid (n=24), linked, glucose substituted + 24 H+ + 24 UDP | cytoplasm | - | kp1162281_RS24085 | -
Anteisoheptadecanoyl-lipoteichoic acid synthesis n=24 linked glucose substituted | Anteisoheptadecanoyllipoteichoic acid (n=24), linked, unsubstituted + 24 UDPglucose <-> Anteisoheptadecanoyllipoteichoic acid (n=24), linked, glucose substituted + 24 H+ + 24 UDP | cytoplasm | - | kp1162281_RS24085 | -
Isotetradecanoyl-lipoteichoic acid synthesis n=24 linked glucose substituted | Isotetradecanoyllipoteichoic acid (n=24), linked, unsubstituted + 24 UDPglucose <-> 24 H+ + Isotetradecanoyllipoteichoic acid (n=24), linked, glucose substituted + 24 UDP | cytoplasm | - | kp1162281_RS24085 | -
Isopentadecanoyl-lipoteichoic acid synthesis n=24 linked glucose substituted | Isopentadecanoyllipoteichoic acid (n=24), linked, unsubstituted + 24 UDPglucose <-> 24 H+ + Isopentadecanoyllipoteichoic acid (n=24), linked, glucose substituted + 24 UDP | cytoplasm | - | kp1162281_RS24085 | -
Isohexadecanoyl-lipoteichoic acid synthesis n=24 linked glucose substituted | Isohexadecanoyllipoteichoic acid (n=24), linked, unsubstituted + 24 UDPglucose <-> 24 H+ + Isohexadecanoyllipoteichoic acid (n=24), linked, glucose substituted + 24 UDP | cytoplasm | - | kp1162281_RS24085 | -
Isoheptadecanoyl-lipoteichoic acid synthesis n=24 linked glucose substituted | Isoheptadecanoyllipoteichoic acid (n=24), linked, unsubstituted + 24 UDPglucose <-> 24 H+ + Isoheptadecanoyllipoteichoic acid (n=24), linked, glucose substituted + 24 UDP | cytoplasm | - | kp1162281_RS24085 | -
myristoyl-lipoteichoic acid synthesis (n=24), linked, N-acetylglucosamine substituted | Myristoyllipoteichoic acid (n=24), linked, unsubstituted + 24 UDP-N-acetyl-alpha-D-glucosamine(2-) <-> 24 H+ + Myristoyllipoteichoic acid (n=24), linked, N-acetyl-D-glucosamine + 24 UDP | cytoplasm | 2.7.8.- | kp1162281_RS04450 | -
palmitoyl-lipoteichoic acid synthesis (n=24), linked, N-acetylglucosamine substituted | Palmitoyllipoteichoic acid (n=24), linked, unsubstituted + 24 UDP-N-acetyl-alpha-D-glucosamine(2-) <-> 24 H+ + Palmitoyllipoteichoic acid (n=24), linked, N-acetyl-D-glucosamine + 24 UDP | cytoplasm | 2.7.8.- | kp1162281_RS04450 | -
stearoyl-lipoteichoic acid synthesis (n=24), linked, N-acetylglucosamine substituted | Stearoyllipoteichoic acid (n=24), linked, unsubstituted + 24 UDP-N-acetyl-alpha-D-glucosamine(2-) <-> 24 H+ + Stearoyllipoteichoic acid (n=24), linked, N-acetyl-D-glucosamine + 24 UDP | cytoplasm | 2.7.8.- | kp1162281_RS04450 | -
anteisopentadecanoyl-lipoteichoic acid synthesis (n=24), linked, N-acetylglucosamine substituted | Anteisopentadecanoyllipoteichoic acid (n=24), linked, unsubstituted + 24 UDP-N-acetyl-alpha-D-glucosamine(2-) <-> Anteisopentadecanoyllipoteichoic acid (n=24), linked, N-acetyl-D-glucosamine + 24 H+ + 24 UDP | cytoplasm | 2.7.8.- | kp1162281_RS04450 | -
anteisoheptadecanoyl-lipoteichoic acid synthesis (n=24), linked, N-acetylglucosamine substituted | Anteisoheptadecanoyllipoteichoic acid (n=24), linked, unsubstituted + 24 UDP-N-acetyl-alpha-D-glucosamine(2-) <-> Anteisoheptadecanoyllipoteichoic acid (n=24), linked, N-acetyl-D-glucosamine + 24 H+ + 24 UDP | cytoplasm | 2.7.8.- | kp1162281_RS04450 | -
isotetradecanoyl-lipoteichoic acid synthesis (n=24), linked, N-acetylglucosamine substituted | Isotetradecanoyllipoteichoic acid (n=24), linked, unsubstituted + 24 UDP-N-acetyl-alpha-D-glucosamine(2-) <-> 24 H+ + Isotetradecanoyllipoteichoic acid (n=24), linked, N-acetyl-D-glucosamine + 24 UDP | cytoplasm | 2.7.8.- | kp1162281_RS04450 | -
isopentadecanoyl-lipoteichoic acid synthesis (n=24), linked, N-acetylglucosamine substituted | Isopentadecanoyllipoteichoic acid (n=24), linked, unsubstituted + 24 UDP-N-acetyl-alpha-D-glucosamine(2-) <-> 24 H+ + Isopentadecanoyllipoteichoic acid (n=24), linked, N-acetyl-D-glucosamine + 24 UDP | cytoplasm | 2.7.8.- | kp1162281_RS04450 | -
isohexadecanoyl-lipoteichoic acid synthesis (n=24), linked, N-acetylglucosamine substituted | Isohexadecanoyllipoteichoic acid (n=24), linked, unsubstituted + 24 UDP-N-acetyl-alpha-D-glucosamine(2-) <-> 24 H+ + Isohexadecanoyllipoteichoic acid (n=24), linked, N-acetyl-D-glucosamine + 24 UDP | cytoplasm | 2.7.8.- | kp1162281_RS04450 | -
isoheptadecanoyl-lipoteichoic acid synthesis (n=24), linked, N-acetylglucosamine substituted | Isoheptadecanoyllipoteichoic acid (n=24), linked, unsubstituted + 24 UDP-N-acetyl-alpha-D-glucosamine(2-) <-> 24 H+ + Isoheptadecanoyllipoteichoic acid (n=24), linked, N-acetyl-D-glucosamine + 24 UDP | cytoplasm | 2.7.8.- | kp1162281_RS04450 | -
UDP-N-acetylenolpyruvoylglucosamine reductase | H+ + NADPH + UDP-N-acetyl-3-O-(1-carboxyvinyl)-D-glucosamine -> NADP+ + UDP-N-acetylmuramate | cytoplasm | 1.1.1.158 | kp1162281_RS21740 or WP_004177874.1 | -
UDP-N-acetylmuramoyl-L-alanine synthetase | L-alanine + ATP + UDP-N-acetylmuramate -> ADP + H+ + phosphate + UDP-N-acetylmuramoyl-L-alanine | cytoplasm | 6.3.2.8 | kp1162281_RS18665 or WP_019705002.1 or WP_002903703.1 | -
UDP-N-acetylmuramoyl-L-alanyl-D-glutamate synthetase | ATP + D-Glutamate + UDP-N-acetylmuramoyl-L-alanine -> ADP + H+ + phosphate + UDP-N-acetylmuramoyl-L-alanyl-D-glutamate | cytoplasm | 6.3.2.9 | kp1162281_RS18650 | -
UDP-N-acetylmuramoyl-L-alanyl-D-glutamate:L-lysine ligase | ATP + L-lysine + UDP-N-acetylmuramoyl-L-alanyl-D-glutamate <-> ADP + H+ + phosphate + UDP-N-acetylmuramoyl-L-alanyl-alpha-D-glutamyl-L-lysine | cytoplasm | - | kp1162281_RS05600 or WP_004144746.1 | -
UDP-N-acetylmuramoyl-L-alanyl-D-glutamyl-meso-2,6-diaminopimelate synthetase | meso-2,6-Diaminoheptanedioate + ATP + UDP-N-acetylmuramoyl-L-alanyl-D-glutamate -> ADP + H+ + phosphate + UDP-N-acetylmuramoyl-L-alanyl-D-gamma-glutamyl-meso-2,6-diaminopimelate | cytoplasm | 6.3.2.13 | kp1162281_RS18635 | -
UDP-N-acetylmuramoyl-L-alanyl-D-glutamyl-meso-2,6-diaminopimeloyl-D-alanyl-D-alanine synthetase | D-Alanyl-D-alanine + ATP + UDP-N-acetylmuramoyl-L-alanyl-D-gamma-glutamyl-meso-2,6-diaminopimelate -> ADP + H+ + phosphate + UDP-N-acetylmuramoyl-L-alanyl-D-glutamyl-meso-2,6-diaminopimeloyl-D-alanyl-D-alanine | cytoplasm | 6.3.2.15 | - | -
Undecaprenyl diphosphate synthase | Farnesyl diphosphate + 8 Isopentenyl diphosphate -> 8 Diphosphate + Undecaprenyl diphosphate | cytoplasm | 2.5.1.31 | kp1162281_RS23170 | -
URFGTT | 2-Octaprenyl-6-methoxy-1,4-benzoquinone + S-Adenosyl-L-methionine -> 2-Octaprenyl-3-methyl-6-methoxy-1,4-benzoquinone + S-Adenosyl-L-homocysteine + H+ | cytoplasm | 2.1.1.- | 1037908.3.909_13.peg | -

Genes: kp1162281_RS04450, kp1162281_RS05600, WP_004144746.1, WP_002888562.1, kp1162281_RS18645, kp1162281_RS24790, kp1162281_RS12440, kp1162281_RS12435, kp1162281_RS24785, kp1162281_RS17390, WP_004176557.1, kp1162281_RS03075, kp1162281_RS03470, kp1162281_RS00520, 1037908.3.2881_5_4.peg, kp1162281_RS21640, WP_004144530.1, kp1162281_RS02430, kp1162281_RS17175, kp1162281_RS07065, kp1162281_RS00585, kp1162281_RS23055, 1037908.3.1210_3.peg, kp1162281_RS24085, kp1162281_RS04480, kp1162281_RS04485, kp1162281_RS11180, kp1162281_RS18635, kp1162281_RS18660, WP_002888566.1, kp1162281_RS18650, kp1162281_RS18665, WP_019705002.1, WP_002903703.1, kp1162281_RS21740, WP_004177874.1, WP_004141974.1, kp1162281_RS07075, WP_004144532.1, kp1162281_RS23170, 1037908.3.909_13.peg

Subsystem: Cell wall biosynthesis